A KEGG organism pathway
Organism: Bacillus subtilis subsp. spizizenii W23 (Prokaryotes > Bacteria > Bacilli > Bacillus)
Projected from a reference pathway through KEGG orthologs, so not all of it need apply to this organism.

Genes
tagO (BSUW23_17420): UDP-N-acetylglucosamine:undecaprenyl-P N-acetylglucosaminyl-1-P transferase [K02851; EC 2.7.8.33, 2.7.8.35]
cysE (BSUW23_00475): serine O-acetyltransferase [K00640; EC 2.3.1.30]

The pathway described above: Exopolysaccharide biosynthesis - Bacillus subtilis subsp. spizizenii W23
KEGG pathway bss00543
Class: Metabolism > Glycan biosynthesis and metabolism
